One subsystem of Empty model structure (CompBtBs/COBRAxy), a genome-scale metabolic model of an organism or community that the file does not name: 23 reactions and 24 genes.

- aspartatec + GTPc + IMPc -> adenylosuccinatec + GDPc + 2 Hc + Pic in the cytosol. Adenylosuccinate synthase (EC 6.3.4.4), encoded by ADSS2 or ADSS1.
- adenylosuccinatec <-> AMPc + fumaratec in the cytosol. ADSL (EC 4.3.2.2), encoded by ADSL.
- AMPc + ATPc <-> 2 ADPc in the cytosol. cAK (EC 2.7.4.3), encoded by AK2 or AK1 or AK7 or AK5.
- ATPc + GMPc <-> ADPc + GDPc in the cytosol. GUK1 (EC 2.7.4.8), encoded by GUK1.
- ADPc -> dADPc + H2Oc in the cytosol. RRM2B2, encoded by RRM1 and (RRM2B or RRM2).
- ATPc + dADPc <-> ADPc + dATPc in the cytosol. dATPsynth (EC 2.7.4.6), encoded by NME3 or NME7 or NME6 or (NME1 and NME2).
- ATPc + UMPc <-> ADPc + UDPc in the cytosol. CMPK1 (EC 2.7.4.14, 2.7.4.22, 2.7.4.4), encoded by CMPK1.
- ADPc + dUDPc <-> ATPc + dUMPc in the cytosol. CMPK2 (EC 2.7.4.13, 2.7.4.4, 2.7.4.9), encoded by DTYMK.
- ATPc + NH3c + xanthosine5Pc -> AMPc + GMPc + 2 Hc + Ppic in the cytosol. GMP synthase (EC 6.3.5.2), encoded by GMPS.
- ATPc + glutaminec + H2Oc + xanthosine5Pc -> AMPc + glutamatec + GMPc + 2 Hc + Ppic in the cytosol. GMP synthase (EC 6.3.5.2), encoded by GMPS.
- ATPc + UDPc <-> ADPc + UTPc in the cytosol. NME1 (EC 2.7.4.6), encoded by NME3 or NME7 or NME6 or (NME1 and NME2).
- ADPc + CTPc <-> ATPc + CDPc in the cytosol. NME2 (EC 2.7.4.6), encoded by NME3 or NME7 or NME6 or (NME1 and NME2).
- ATPc + NH3c + UTPc -> ADPc + CTPc + 2 Hc + Pic in the cytosol. CTPS (EC 6.3.4.2), encoded by CTPS2 or CTPS1.
- ATPc + GDPc <-> ADPc + GTPc in the cytosol. GTPsynth (EC 2.7.4.6), encoded by NME3 or NME7 or NME6 or (NME1 and NME2).
- ATPc + dGDPc <-> ADPc + dGTPc in the cytosol. dGTPsynth (EC 2.7.4.6), encoded by NME3 or NME7 or NME6 or (NME1 and NME2).
- ATPc + dCDPc <-> ADPc + dCTPc in the cytosol. dCTPsynth (EC 2.7.4.6), encoded by NME3 or NME7 or NME6 or (NME1 and NME2).
- ATPc + dTMPc <-> ADPc + dTDPc in the cytosol. dTDPsynth (EC 2.7.4.12, 2.7.4.13, 2.7.4.9), encoded by DTYMK.
- ATPc + dTDPc <-> ADPc + dTTPc in the cytosol. dTTPsynth (EC 2.7.4.6), encoded by NME3 or NME7 or NME6 or (NME1 and NME2).
- CDPc -> dCDPc + H2Oc in the cytosol. RRM2B4, encoded by RRM1 and (RRM2B or RRM2).
- H2Oc + IMPc + NADc -> Hc + NADHc + xanthosine5Pc in the cytosol. IMPDH2, encoded by IMPDH1 or IMPDH2.
- dUMPc + 5_10methyleneTHFc <-> dihydrofolatec + dTMPc in the cytosol. TYMS (EC 2.1.1.45), encoded by TYMS.
- UDPc -> dUDPc + H2Oc in the cytosol. RRM2B3, encoded by RRM1 and (RRM2B or RRM2).
- GDPc -> dGDPc + H2Oc in the cytosol. RRM2B1, encoded by RRM1 and (RRM2B or RRM2).

Genes: ADSS2, ADSS1, ADSL, IMPDH1, IMPDH2, GMPS, GUK1, RRM1, RRM2B, RRM2, AK2, AK1, AK7, AK5, CMPK1, TYMS, DTYMK, NME3, NME7, NME6, NME1, NME2, CTPS2, CTPS1

Subsystem: ['Nucleotide synthesis']